Biosynthesis of secondary metabolites - Thalassotalea nanhaiensis (part 1 of 2)
KEGG pathway tnn01110
Organism: Thalassotalea nanhaiensis (Prokaryotes > Bacteria > other Gammaproteobacteria > Thalassotalea)
Derived from the reference map by orthology, which does not show that the pathway is active here.
Only part of this genome's gene assignments is listed here.
Class: Pathway map

## Valine/isoleucine biosynthesis, pyruvate => valine / 2-oxobutanoate => isoleucine (module M00019, complete in this genome)
(1) Pyruvate <=> (S)-2-Acetolactate. (S)-2-Acetolactate + CO2 <=> 2 Pyruvate (R00226, EC 2.2.1.6). Catalysed by acetolactate synthase I/III small subunit: ilvN (RI845_08160).
(2) (S)-2-Acetolactate <=> 3-Hydroxy-3-methyl-2-oxobutanoic acid (R05071, EC 1.1.1.86). Catalysed by ketol-acid reductoisomerase: ilvC (RI845_00870).
(3) 3-Hydroxy-3-methyl-2-oxobutanoic acid <=> (R)-2,3-Dihydroxy-3-methylbutanoate. (R)-2,3-Dihydroxy-3-methylbutanoate + NADP+ <=> 3-Hydroxy-3-methyl-2-oxobutanoic acid + NADPH + H+ (R04440, EC 1.1.1.86). Catalysed by ketol-acid reductoisomerase: ilvC.
  Alternative to steps 2-3: (S)-2-Acetolactate => (R)-2,3-Dihydroxy-3-methylbutanoate. (R)-2,3-Dihydroxy-3-methylbutanoate + NADP+ <=> (S)-2-Acetolactate + NADPH + H+ (R04439, EC 1.1.1.86). Catalysed by ketol-acid reductoisomerase: ilvC.
(4) (R)-2,3-Dihydroxy-3-methylbutanoate <=> 3-Methyl-2-oxobutanoic acid. (R)-2,3-Dihydroxy-3-methylbutanoate <=> 3-Methyl-2-oxobutanoic acid + H2O (R04441, EC 4.2.1.9). Catalysed by dihydroxy-acid dehydratase: ilvD (RI845_00890).
(5) 3-Methyl-2-oxobutanoic acid <=> L-Valine. L-Valine + 2-Oxoglutarate <=> 3-Methyl-2-oxobutanoic acid + L-Glutamate (R01214, EC 2.6.1.42). Catalysed by branched-chain amino acid aminotransferase: RI845_17585.
(6) New starting compound: 2-Oxobutanoate <=> (S)-2-Aceto-2-hydroxybutanoate. Pyruvate + 2-Oxobutanoate <=> (S)-2-Aceto-2-hydroxybutanoate + CO2 (R08648, EC 2.2.1.6). Catalysed by acetolactate synthase I/III small subunit: ilvN.
(7) (S)-2-Aceto-2-hydroxybutanoate <=> (R)-3-Hydroxy-3-methyl-2-oxopentanoate (R05069, EC 1.1.1.86). Catalysed by ketol-acid reductoisomerase: ilvC.
(8) (R)-3-Hydroxy-3-methyl-2-oxopentanoate <=> (R)-2,3-Dihydroxy-3-methylpentanoate. (R)-2,3-Dihydroxy-3-methylpentanoate + NADP+ <=> (R)-3-Hydroxy-3-methyl-2-oxopentanoate + NADPH + H+ (R05068, EC 1.1.1.86). Catalysed by ketol-acid reductoisomerase: ilvC.
(9) (R)-2,3-Dihydroxy-3-methylpentanoate <=> (S)-3-Methyl-2-oxopentanoic acid. (R)-2,3-Dihydroxy-3-methylpentanoate <=> (S)-3-Methyl-2-oxopentanoic acid + H2O (R05070, EC 4.2.1.9). Catalysed by dihydroxy-acid dehydratase: ilvD.
(10) (S)-3-Methyl-2-oxopentanoic acid <=> L-Isoleucine. L-Isoleucine + 2-Oxoglutarate <=> (S)-3-Methyl-2-oxopentanoic acid + L-Glutamate (R02199, EC 2.6.1.42). Catalysed by branched-chain amino acid aminotransferase: RI845_17585.

## Histidine biosynthesis, PRPP => histidine (module M00026, complete in this genome)
(1) 5-Phospho-alpha-D-ribose 1-diphosphate <=> 1-(5-Phospho-D-ribosyl)-ATP. 1-(5-Phospho-D-ribosyl)-ATP + Diphosphate <=> ATP + 5-Phospho-alpha-D-ribose 1-diphosphate (R01071, EC 2.4.2.17). Catalysed by ATP phosphoribosyltransferase: hisG (RI845_07105).
(2) 1-(5-Phospho-D-ribosyl)-ATP <=> Phosphoribosyl-AMP. 1-(5-Phospho-D-ribosyl)-ATP + H2O <=> Phosphoribosyl-AMP + Diphosphate (R04035, EC 3.6.1.31). Catalysed by phosphoribosyl-AMP cyclohydrolase / phosphoribosyl-ATP pyrophosphohydrolase: hisIE (RI845_07070).
(3) Phosphoribosyl-AMP <=> 5-(5-Phospho-D-ribosylaminoformimino)-1-(5-phosphoribosyl)-imidazole-4-carboxamide. Phosphoribosyl-AMP + H2O <=> 5-(5-Phospho-D-ribosylaminoformimino)-1-(5-phosphoribosyl)-imidazole-4-carboxamide (R04037, EC 3.5.4.19). Catalysed by phosphoribosyl-AMP cyclohydrolase / phosphoribosyl-ATP pyrophosphohydrolase: hisIE.
(4) 5-(5-Phospho-D-ribosylaminoformimino)-1-(5-phosphoribosyl)-imidazole-4-carboxamide <=> N-(5'-Phospho-D-1'-ribulosylformimino)-5-amino-1-(5''-phospho-D-ribosyl)-4-imidazolecarboxamide (R04640, EC 5.3.1.16). Catalysed by phosphoribosylformimino-5-aminoimidazole carboxamide ribotide isomerase: hisA (RI845_07080).
(5) N-(5'-Phospho-D-1'-ribulosylformimino)-5-amino-1-(5''-phospho-D-ribosyl)-4-imidazolecarboxamide <=> D-erythro-1-(Imidazol-4-yl)glycerol 3-phosphate. N-(5'-Phospho-D-1'-ribulosylformimino)-5-amino-1-(5''-phospho-D-ribosyl)-4-imidazolecarboxamide + L-Glutamine <=> D-erythro-1-(Imidazol-4-yl)glycerol 3-phosphate + 1-(5'-Phosphoribosyl)-5-amino-4-imidazolecarboxamide + L-Glutamate (R04558, EC 4.3.2.10). Catalysed by imidazole glycerol-phosphate synthase subunit HisF: hisF (RI845_07075); imidazole glycerol-phosphate synthase subunit HisH: hisH (RI845_07085).
(6) D-erythro-1-(Imidazol-4-yl)glycerol 3-phosphate <=> 3-(Imidazol-4-yl)-2-oxopropyl phosphate. D-erythro-1-(Imidazol-4-yl)glycerol 3-phosphate <=> 3-(Imidazol-4-yl)-2-oxopropyl phosphate + H2O (R03457, EC 4.2.1.19). Catalysed by imidazoleglycerol-phosphate dehydratase / histidinol-phosphatase: hisB (RI845_07090).
(7) 3-(Imidazol-4-yl)-2-oxopropyl phosphate <=> L-Histidinol phosphate. L-Histidinol phosphate + 2-Oxoglutarate <=> 3-(Imidazol-4-yl)-2-oxopropyl phosphate + L-Glutamate (R03243, EC 2.6.1.9). Catalysed by histidinol-phosphate aminotransferase: hisC (RI845_07095).
(8) L-Histidinol phosphate <=> L-Histidinol. L-Histidinol phosphate + H2O <=> L-Histidinol + Orthophosphate (R03013, EC 3.1.3.15). Catalysed by imidazoleglycerol-phosphate dehydratase / histidinol-phosphatase: hisB.
(9) L-Histidinol <=> L-Histidinal. L-Histidinol + NAD+ <=> L-Histidinal + NADH + H+ (R03012, EC 1.1.1.23). Catalysed by histidinol dehydrogenase: hisD (RI845_07100).
(10) L-Histidinal <=> L-Histidine. L-Histidinal + H2O + NAD+ <=> L-Histidine + NADH + H+ (R01163, EC 1.1.1.23). Catalysed by histidinol dehydrogenase: hisD.

## Heme biosynthesis, plants and bacteria, glutamate => heme (module M00121, complete in this genome)
(1) L-Glutamate <=> L-Glutamyl-tRNA(Glu). tRNA(Glu) + L-Glutamate + ATP <=> L-Glutamyl-tRNA(Glu) + Diphosphate + AMP (R05578, EC 6.1.1.17). Catalysed by glutamyl-tRNA synthetase: gltX (RI845_12305).
(2) L-Glutamyl-tRNA(Glu) <=> (S)-4-Amino-5-oxopentanoate. L-Glutamyl-tRNA(Glu) + NADPH + H+ <=> (S)-4-Amino-5-oxopentanoate + tRNA(Glu) + NADP+ (R04109, EC 1.2.1.70). Catalysed by glutamyl-tRNA reductase: hemA (RI845_06850).
(3) (S)-4-Amino-5-oxopentanoate <=> 5-Aminolevulinate. 5-Aminolevulinate <=> (S)-4-Amino-5-oxopentanoate (R02272, EC 5.4.3.8). Catalysed by glutamate-1-semialdehyde 2,1-aminomutase: hemL (RI845_16780).
(4) 5-Aminolevulinate <=> Porphobilinogen. 2 5-Aminolevulinate <=> Porphobilinogen + 2 H2O (R00036, EC 4.2.1.24). Catalysed by porphobilinogen synthase: hemB (RI845_17670).
(5) Porphobilinogen <=> Hydroxymethylbilane. 4 Porphobilinogen + H2O <=> Hydroxymethylbilane + 4 Ammonia (R00084, EC 2.5.1.61). Catalysed by hydroxymethylbilane synthase: hemC (RI845_01875).
(6) Hydroxymethylbilane <=> Uroporphyrinogen III. Reaction R03165.
(7) Uroporphyrinogen III <=> Coproporphyrinogen III. Uroporphyrinogen III <=> Coproporphyrinogen III + 4 CO2 (R03197, EC 4.1.1.37). Catalysed by uroporphyrinogen decarboxylase: hemE (RI845_02255).
(8) Coproporphyrinogen III <=> Protoporphyrinogen IX. Coproporphyrinogen III + Oxygen <=> Protoporphyrinogen IX + 2 CO2 + 2 H2O (R03220, EC 1.3.3.3). Catalysed by coproporphyrinogen III oxidase: hemF (RI845_00120). Alternatively: Coproporphyrinogen III + 2 S-Adenosyl-L-methionine <=> Protoporphyrinogen IX + 2 CO2 + 2 L-Methionine + 2 5'-Deoxyadenosine (R06895, EC 1.3.98.3). Catalysed by oxygen-independent coproporphyrinogen III oxidase: hemN (RI845_18680).
(9) Protoporphyrinogen IX => Protoporphyrin. Protoporphyrinogen IX + 3 Acceptor <=> Protoporphyrin + 3 Reduced acceptor (R12605, EC 1.3.99.-). Catalysed by protoporphyrinogen IX oxidase: hemJ (RI845_16770).
(10) Protoporphyrin <=> Heme. Protoporphyrin + Fe2+ <=> Heme + 2 H+ (R00310, EC 4.98.1.1). Catalysed by protoporphyrin/coproporphyrin ferrochelatase: hemH (RI845_15310).

## Shikimate pathway, phosphoenolpyruvate + erythrose-4P => chorismate (module M00022, complete in this genome)
(1) Phosphoenolpyruvate + D-Erythrose 4-phosphate <=> 2-Dehydro-3-deoxy-D-arabino-heptonate 7-phosphate. Phosphoenolpyruvate + D-Erythrose 4-phosphate + H2O <=> 2-Dehydro-3-deoxy-D-arabino-heptonate 7-phosphate + Orthophosphate (R01826, EC 2.5.1.54). Catalysed by 3-deoxy-7-phosphoheptulonate synthase: aroG (RI845_09010), RI845_09070.
(2) 2-Dehydro-3-deoxy-D-arabino-heptonate 7-phosphate <=> 3-Dehydroquinate. 2-Dehydro-3-deoxy-D-arabino-heptonate 7-phosphate <=> 3-Dehydroquinate + Orthophosphate (R03083, EC 4.2.3.4). Catalysed by 3-dehydroquinate synthase: aroB (RI845_01450).
(3) 3-Dehydroquinate <=> 3-Dehydroshikimate. 3-Dehydroquinate <=> 3-Dehydroshikimate + H2O (R03084, EC 4.2.1.10). Catalysed by 3-dehydroquinate dehydratase II: aroQ (RI845_02725).
(4) 3-Dehydroshikimate <=> Shikimate. Shikimate + NADP+ <=> 3-Dehydroshikimate + NADPH + H+ (R02413, EC 1.1.1.25). Catalysed by shikimate dehydrogenase: aroE (RI845_00135).
(5) Shikimate <=> Shikimate 3-phosphate. ATP + Shikimate <=> ADP + Shikimate 3-phosphate (R02412, EC 2.7.1.71). Catalysed by shikimate kinase: aroK (RI845_01445).
(6) Shikimate 3-phosphate <=> 5-O-(1-Carboxyvinyl)-3-phosphoshikimate. Phosphoenolpyruvate + Shikimate 3-phosphate <=> Orthophosphate + 5-O-(1-Carboxyvinyl)-3-phosphoshikimate (R03460, EC 2.5.1.19). Catalysed by 3-phosphoshikimate 1-carboxyvinyltransferase: aroA (RI845_07675).
(7) 5-O-(1-Carboxyvinyl)-3-phosphoshikimate <=> Chorismate. 5-O-(1-Carboxyvinyl)-3-phosphoshikimate <=> Chorismate + Orthophosphate (R01714, EC 4.2.3.5). Catalysed by chorismate synthase: aroC (RI845_05375).

## Ubiquinone biosynthesis, prokaryotes, chorismate (+ polyprenyl-PP) => ubiquinol (module M00117, complete in this genome)
(1) Chorismate <=> 4-Hydroxybenzoate. Reaction R01302.
(2) 4-Hydroxybenzoate + all-trans-Polyprenyl diphosphate <=> 4-Hydroxy-3-polyprenylbenzoate. all-trans-Polyprenyl diphosphate + 4-Hydroxybenzoate <=> 4-Hydroxy-3-polyprenylbenzoate + Diphosphate (R05000, EC 2.5.1.39). Catalysed by 4-hydroxybenzoate polyprenyltransferase: ubiA (RI845_01980).
(3) 4-Hydroxy-3-polyprenylbenzoate <=> 2-Polyprenylphenol. 2-Polyprenylphenol + CO2 <=> 4-Hydroxy-3-polyprenylbenzoate (R04985, EC 4.1.1.98). Catalysed by 4-hydroxy-3-polyprenylbenzoate decarboxylase: ubiD (RI845_17725).
(4) 2-Polyprenylphenol <=> 2-Polyprenyl-6-hydroxyphenol. Reaction R08768.
(5) 2-Polyprenyl-6-hydroxyphenol <=> 2-Polyprenyl-6-methoxyphenol. 2-Polyprenyl-6-hydroxyphenol + S-Adenosyl-L-methionine <=> 2-Polyprenyl-6-methoxyphenol + S-Adenosyl-L-homocysteine (R08769, EC 2.1.1.222). Catalysed by 2-polyprenyl-6-hydroxyphenyl methylase / 3-demethylubiquinone-9 3-methyltransferase: ubiG (RI845_07655).
(6) 2-Polyprenyl-6-methoxyphenol <=> 2-Methoxy-6-all-trans-polyprenyl-1,4-benzoquinol. 2-Polyprenyl-6-methoxyphenol + Oxygen <=> 2-Methoxy-6-all-trans-polyprenyl-1,4-benzoquinol + H2O (R12658, EC 1.14.13.-). Catalysed by 2-octaprenyl-6-methoxyphenol hydroxylase: ubiH (RI845_14560).
(7) 2-Methoxy-6-all-trans-polyprenyl-1,4-benzoquinol <=> 5-Methoxy-2-methyl-3-(all-trans-polyprenyl)benzene-1,4-diol. S-Adenosyl-L-methionine + 2-Methoxy-6-all-trans-polyprenyl-1,4-benzoquinol <=> S-Adenosyl-L-homocysteine + 5-Methoxy-2-methyl-3-(all-trans-polyprenyl)benzene-1,4-diol (R09737, EC 2.1.1.201). Catalysed by demethylmenaquinone methyltransferase / 2-methoxy-6-polyprenyl-1,4-benzoquinol methylase: ubiE (RI845_17625).
(8) 5-Methoxy-2-methyl-3-(all-trans-polyprenyl)benzene-1,4-diol <=> 3-Demethylubiquinol. Reaction R12067.
(9) 3-Demethylubiquinol <=> Ubiquinol. S-Adenosyl-L-methionine + 3-Demethylubiquinol <=> S-Adenosyl-L-homocysteine + Ubiquinol (R12657, EC 2.1.1.64). Catalysed by 2-polyprenyl-6-hydroxyphenyl methylase / 3-demethylubiquinone-9 3-methyltransferase: ubiG.

## Riboflavin biosynthesis, plants and bacteria, GTP => riboflavin/FMN/FAD (module M00125, complete in this genome)
(1) GTP <=> 2,5-Diamino-6-(5-phospho-D-ribosylamino)pyrimidin-4(3H)-one. GTP + 4 H2O <=> Formate + 2,5-Diamino-6-(5-phospho-D-ribosylamino)pyrimidin-4(3H)-one + 2 Orthophosphate (R00425, EC 3.5.4.25). Catalysed by GTP cyclohydrolase II: ribA (RI845_10895); 3,4-dihydroxy 2-butanone 4-phosphate synthase / GTP cyclohydrolase II: ribBA (RI845_04830).
(2) 2,5-Diamino-6-(5-phospho-D-ribosylamino)pyrimidin-4(3H)-one <=> 5-Amino-6-(5'-phosphoribosylamino)uracil. 2,5-Diamino-6-(5-phospho-D-ribosylamino)pyrimidin-4(3H)-one + H2O <=> 5-Amino-6-(5'-phosphoribosylamino)uracil + Ammonia (R03459, EC 3.5.4.26). Catalysed by diaminohydroxyphosphoribosylaminopyrimidine deaminase / 5-amino-6-(5-phosphoribosylamino)uracil reductase: ribD (RI845_04820).
(3) 5-Amino-6-(5'-phosphoribosylamino)uracil <=> 5-Amino-6-(5'-phospho-D-ribitylamino)uracil. 5-Amino-6-(5'-phospho-D-ribitylamino)uracil + NADP+ <=> 5-Amino-6-(5'-phosphoribosylamino)uracil + NADPH + H+ (R03458, EC 1.1.1.193). Catalysed by diaminohydroxyphosphoribosylaminopyrimidine deaminase / 5-amino-6-(5-phosphoribosylamino)uracil reductase: ribD.
(4) 5-Amino-6-(5'-phospho-D-ribitylamino)uracil <=> 5-Amino-6-(1-D-ribitylamino)uracil. Reaction R07280.
(5) New starting compound: D-Ribulose 5-phosphate <=> L-3,4-Dihydroxybutan-2-one 4-phosphate. D-Ribulose 5-phosphate <=> L-3,4-Dihydroxybutan-2-one 4-phosphate + Formate (R07281, EC 4.1.99.12). Catalysed by 3,4-dihydroxy 2-butanone 4-phosphate synthase / GTP cyclohydrolase II: ribBA.
(6) 5-Amino-6-(1-D-ribitylamino)uracil + L-3,4-Dihydroxybutan-2-one 4-phosphate <=> 6,7-Dimethyl-8-(D-ribityl)lumazine. 5-Amino-6-(1-D-ribitylamino)uracil + L-3,4-Dihydroxybutan-2-one 4-phosphate <=> 6,7-Dimethyl-8-(D-ribityl)lumazine + 2 H2O + Orthophosphate (R04457, EC 2.5.1.78). Catalysed by 6,7-dimethyl-8-ribityllumazine synthase: ribE (RI845_05185).
(7) 6,7-Dimethyl-8-(D-ribityl)lumazine <=> Riboflavin. Reaction R00066.
(8) Riboflavin <=> FMN. Reaction R00549.
(9) FMN <=> FAD. Reaction R00161.

## Leucine biosynthesis, 2-oxoisovalerate => 2-oxoisocaproate (module M00432, complete in this genome)
(1) 3-Methyl-2-oxobutanoic acid + Acetyl-CoA <=> alpha-Isopropylmalate. alpha-Isopropylmalate + CoA <=> Acetyl-CoA + 3-Methyl-2-oxobutanoic acid + H2O (R01213, EC 2.3.3.13). Catalysed by 2-isopropylmalate synthase: leuA (RI845_15500).
(2) alpha-Isopropylmalate <=> (2R,3S)-3-Isopropylmalate. alpha-Isopropylmalate <=> 2-Isopropylmaleate + H2O (R03968, EC 4.2.1.33). Catalysed by 3-isopropylmalate/(R)-2-methylmalate dehydratase large subunit: leuC (RI845_15510); 3-isopropylmalate/(R)-2-methylmalate dehydratase small subunit: leuD (RI845_15515). Then: (2R,3S)-3-Isopropylmalate <=> 2-Isopropylmaleate + H2O (R04001, EC 4.2.1.33). Catalysed by 3-isopropylmalate/(R)-2-methylmalate dehydratase large subunit: leuC; 3-isopropylmalate/(R)-2-methylmalate dehydratase small subunit: leuD.
(3) (2R,3S)-3-Isopropylmalate => 4-Methyl-2-oxopentanoate. (2R,3S)-3-Isopropylmalate + NAD+ <=> (2S)-2-Isopropyl-3-oxosuccinate + NADH + H+ (R04426, EC 1.1.1.85). Catalysed by 3-isopropylmalate dehydrogenase: leuB (RI845_15505). Then: 4-Methyl-2-oxopentanoate + CO2 <=> (2S)-2-Isopropyl-3-oxosuccinate (R01652). Non-enzymatic.

## Cysteine biosynthesis, serine => cysteine (module M00021, complete in this genome)
(1) L-Serine <=> O-Acetyl-L-serine. L-Serine + Acetyl-CoA <=> O-Acetyl-L-serine + CoA (R00586, EC 2.3.1.30). Catalysed by serine O-acetyltransferase: cysE (RI845_04770).
(2) O-Acetyl-L-serine + Hydrogen sulfide <=> L-Cysteine. O-Acetyl-L-serine + Hydrogen sulfide <=> L-Cysteine + Acetate (R00897, EC 2.5.1.47). Catalysed by cysteine synthase: RI845_01540.

## C5 isoprenoid biosynthesis, non-mevalonate pathway (module M00096, partly present)
(1) D-Glyceraldehyde 3-phosphate + Pyruvate <=> 1-Deoxy-D-xylulose 5-phosphate. Pyruvate + D-Glyceraldehyde 3-phosphate <=> 1-Deoxy-D-xylulose 5-phosphate + CO2 (R05636, EC 2.2.1.7). Catalysed by 1-deoxy-D-xylulose-5-phosphate synthase: dxs (RI845_13695).
(2) 1-Deoxy-D-xylulose 5-phosphate <=> 2-C-Methyl-D-erythritol 4-phosphate. 2-C-Methyl-D-erythritol 4-phosphate + NADP+ <=> 1-Deoxy-D-xylulose 5-phosphate + NADPH + H+ (R05688, EC 1.1.1.267). Catalysed by 1-deoxy-D-xylulose-5-phosphate reductoisomerase: ispC (RI845_11945).
(3) 2-C-Methyl-D-erythritol 4-phosphate <=> 4-(Cytidine 5'-diphospho)-2-C-methyl-D-erythritol. 2-C-Methyl-D-erythritol 4-phosphate + CTP <=> 4-(Cytidine 5'-diphospho)-2-C-methyl-D-erythritol + Diphosphate (R05633, EC 2.7.7.60). Catalysed by 2-C-methyl-D-erythritol 4-phosphate cytidylyltransferase: ispD (RI845_04580).
(4) 4-(Cytidine 5'-diphospho)-2-C-methyl-D-erythritol <=> 2-Phospho-4-(cytidine 5'-diphospho)-2-C-methyl-D-erythritol. 4-(Cytidine 5'-diphospho)-2-C-methyl-D-erythritol + ATP <=> 2-Phospho-4-(cytidine 5'-diphospho)-2-C-methyl-D-erythritol + ADP (R05634, EC 2.7.1.148). Catalysed by 4-diphosphocytidyl-2-C-methyl-D-erythritol kinase: ispE (RI845_06840).
(5) 2-Phospho-4-(cytidine 5'-diphospho)-2-C-methyl-D-erythritol <=> 2-C-Methyl-D-erythritol 2,4-cyclodiphosphate. 2-Phospho-4-(cytidine 5'-diphospho)-2-C-methyl-D-erythritol <=> 2-C-Methyl-D-erythritol 2,4-cyclodiphosphate + CMP (R05637, EC 4.6.1.12). Catalysed by 2-C-methyl-D-erythritol 2,4-cyclodiphosphate synthase: ispF (RI845_04585).
(6) 2-C-Methyl-D-erythritol 2,4-cyclodiphosphate <=> 1-Hydroxy-2-methyl-2-butenyl 4-diphosphate. 2-C-Methyl-D-erythritol 2,4-cyclodiphosphate + 2 Reduced ferredoxin <=> 1-Hydroxy-2-methyl-2-butenyl 4-diphosphate + H2O + 2 Oxidized ferredoxin (R08689, EC 1.17.7.1). Catalysed by (E)-4-hydroxy-3-methylbut-2-enyl-diphosphate synthase: ispG (RI845_04190). Alternatively: 1-Hydroxy-2-methyl-2-butenyl 4-diphosphate + H2O + Oxidized flavodoxin <=> 2-C-Methyl-D-erythritol 2,4-cyclodiphosphate + Reduced flavodoxin (R10859, EC 1.17.7.3). Catalysed by (E)-4-hydroxy-3-methylbut-2-enyl-diphosphate synthase: ispG.
(7) 1-Hydroxy-2-methyl-2-butenyl 4-diphosphate <=> Isopentenyl diphosphate. 1-Hydroxy-2-methyl-2-butenyl 4-diphosphate + 2 Reduced ferredoxin + 2 H+ <=> Isopentenyl diphosphate + 2 Oxidized ferredoxin + H2O (R05884, EC 1.17.7.4). Catalysed by 4-hydroxy-3-methylbut-2-en-1-yl diphosphate reductase: ispH (RI845_14045).
(8) Isopentenyl diphosphate <=> Dimethylallyl diphosphate. Reaction R01123.

## Lysine biosynthesis, DAP aminotransferase pathway, aspartate => lysine (module M00527, partly present)
(1) L-Aspartate <=> 4-Phospho-L-aspartate. ATP + L-Aspartate <=> ADP + 4-Phospho-L-aspartate (R00480, EC 2.7.2.4). Catalysed by aspartate kinase: lysC (RI845_10400); bifunctional aspartokinase / homoserine dehydrogenase 1: thrA (RI845_15210); bifunctional aspartokinase / homoserine dehydrogenase 2: metL (RI845_01220).
(2) 4-Phospho-L-aspartate <=> L-Aspartate 4-semialdehyde. Reaction R02291.
(3) L-Aspartate 4-semialdehyde <=> (2S,4S)-4-Hydroxy-2,3,4,5-tetrahydrodipicolinate. L-Aspartate 4-semialdehyde + Pyruvate <=> (2S,4S)-4-Hydroxy-2,3,4,5-tetrahydrodipicolinate + H2O (R10147, EC 4.3.3.7). Catalysed by 4-hydroxy-tetrahydrodipicolinate synthase: dapA (RI845_03840), dapA (RI845_16680).
(4) (2S,4S)-4-Hydroxy-2,3,4,5-tetrahydrodipicolinate <=> 2,3,4,5-Tetrahydrodipicolinate. 2,3,4,5-Tetrahydrodipicolinate + NAD+ + H2O <=> (2S,4S)-4-Hydroxy-2,3,4,5-tetrahydrodipicolinate + NADH + H+ (R04198, EC 1.17.1.8). Catalysed by 4-hydroxy-tetrahydrodipicolinate reductase: dapB (RI845_07210). Alternatively: 2,3,4,5-Tetrahydrodipicolinate + NADP+ + H2O <=> (2S,4S)-4-Hydroxy-2,3,4,5-tetrahydrodipicolinate + NADPH + H+ (R04199, EC 1.17.1.8). Catalysed by 4-hydroxy-tetrahydrodipicolinate reductase: dapB.
(5) 2,3,4,5-Tetrahydrodipicolinate <=> LL-2,6-Diaminoheptanedioate. Reaction R07613.
(6) LL-2,6-Diaminoheptanedioate <=> meso-2,6-Diaminoheptanedioate (R02735, EC 5.1.1.7). Catalysed by diaminopimelate epimerase: dapF (RI845_01890).
(7) meso-2,6-Diaminoheptanedioate <=> L-Lysine. Reaction R00451.

## Glyoxylate cycle (module M00012, partly present)
(1) Acetyl-CoA + Oxaloacetate <=> Citrate. Citrate + CoA <=> Acetyl-CoA + H2O + Oxaloacetate (R00351, EC 2.3.3.5). Catalysed by 2-methylcitrate synthase: prpC (RI845_07845).
(2) Citrate <=> cis-Aconitate. Citrate <=> cis-Aconitate + H2O (R01325, EC 4.2.1.3). Catalysed by aconitate hydratase 2 / 2-methylisocitrate dehydratase: acnB (RI845_16100).
(3) cis-Aconitate <=> Isocitrate. Isocitrate <=> cis-Aconitate + H2O (R01900, EC 4.2.1.3). Catalysed by aconitate hydratase 2 / 2-methylisocitrate dehydratase: acnB.
(4) Isocitrate <=> Glyoxylate. Reaction R00479.
(5) Acetyl-CoA + Glyoxylate <=> (S)-Malate. (S)-Malate + CoA <=> Acetyl-CoA + H2O + Glyoxylate (R00472, EC 2.3.3.9). Catalysed by malate synthase: RI845_17470.
(6) (S)-Malate <=> Oxaloacetate. (S)-Malate + NAD+ <=> Oxaloacetate + NADH + H+ (R00342, EC 1.1.1.37). Catalysed by malate dehydrogenase: mdh (RI845_03950).

## Threonine biosynthesis, aspartate => homoserine => threonine (module M00018, partly present)
(1) L-Aspartate <=> 4-Phospho-L-aspartate. Reaction R00480 (lysC, thrA, metL), as in step 1 of module M00527.
(2) 4-Phospho-L-aspartate <=> L-Aspartate 4-semialdehyde. Reaction R02291.
(3) L-Aspartate 4-semialdehyde <=> L-Homoserine. L-Homoserine + NAD+ <=> L-Aspartate 4-semialdehyde + NADH + H+ (R01773, EC 1.1.1.3). Catalysed by bifunctional aspartokinase / homoserine dehydrogenase 1: thrA; bifunctional aspartokinase / homoserine dehydrogenase 2: metL. Alternatively: L-Homoserine + NADP+ <=> L-Aspartate 4-semialdehyde + NADPH + H+ (R01775, EC 1.1.1.3). Catalysed by bifunctional aspartokinase / homoserine dehydrogenase 1: thrA; bifunctional aspartokinase / homoserine dehydrogenase 2: metL.
(4) L-Homoserine <=> O-Phospho-L-homoserine. ATP + L-Homoserine <=> ADP + O-Phospho-L-homoserine (R01771, EC 2.7.1.39). Catalysed by homoserine kinase: thrB (RI845_15205).
(5) O-Phospho-L-homoserine <=> L-Threonine. O-Phospho-L-homoserine + H2O <=> L-Threonine + Orthophosphate (R01466, EC 4.2.3.1). Catalysed by threonine synthase: thrC (RI845_15200).

## Pantothenate biosynthesis, valine/L-aspartate => pantothenate (module M00119, partly present)
(1) L-Valine <=> 3-Methyl-2-oxobutanoic acid. Reaction R01214 (RI845_17585), as in step 5 of module M00019.
(2) 3-Methyl-2-oxobutanoic acid <=> 2-Dehydropantoate. 5,10-Methylenetetrahydrofolate + 3-Methyl-2-oxobutanoic acid + H2O <=> Tetrahydrofolate + 2-Dehydropantoate (R01226, EC 2.1.2.11). Catalysed by 3-methyl-2-oxobutanoate hydroxymethyltransferase: panB (RI845_17150).
(3) 2-Dehydropantoate <=> (R)-Pantoate. Reaction R02472.
(4) New starting compound: L-Aspartate <=> beta-Alanine. L-Aspartate <=> beta-Alanine + CO2 (R00489, EC 4.1.1.11). Catalysed by aspartate 1-decarboxylase: panP (RI845_17165).
(5) (R)-Pantoate + beta-Alanine <=> Pantothenate. ATP + (R)-Pantoate + beta-Alanine <=> AMP + Diphosphate + Pantothenate (R02473, EC 6.3.2.1). Catalysed by pantoate--beta-alanine ligase: panC (RI845_17155).

## C10-C20 isoprenoid biosynthesis, bacteria (module M00364, partly present)
(1) Dimethylallyl diphosphate + Isopentenyl diphosphate <=> Geranyl diphosphate. Dimethylallyl diphosphate + Isopentenyl diphosphate <=> Diphosphate + Geranyl diphosphate (R01658, EC 2.5.1.1). Catalysed by farnesyl diphosphate synthase: ispA (RI845_13690).
(2) Geranyl diphosphate + Isopentenyl diphosphate <=> trans,trans-Farnesyl diphosphate. Geranyl diphosphate + Isopentenyl diphosphate <=> Diphosphate + trans,trans-Farnesyl diphosphate (R02003, EC 2.5.1.10). Catalysed by farnesyl diphosphate synthase: ispA.
(3) trans,trans-Farnesyl diphosphate + Isopentenyl diphosphate <=> Geranylgeranyl diphosphate. Reaction R02061.

## Further reactions
  3-Oxo-OPC8-CoA <=> OPC6-CoA. OPC6-CoA + Acetyl-CoA <=> CoA + 3-Oxo-OPC8-CoA (R07891, EC 2.3.1.16). Catalysed by acetyl-CoA acyltransferase: fadA (RI845_03610), fadI (RI845_05330).
  3-Oxo-OPC6-CoA <=> OPC4-CoA. OPC4-CoA + Acetyl-CoA <=> CoA + 3-Oxo-OPC6-CoA (R07895, EC 2.3.1.16). Catalysed by acetyl-CoA acyltransferase: fadA, fadI.
  3-Oxo-OPC4-CoA <=> (+)-7-Isojasmonic acid CoA. (+)-7-Isojasmonic acid CoA + Acetyl-CoA <=> CoA + 3-Oxo-OPC4-CoA (R07899, EC 2.3.1.16). Catalysed by acetyl-CoA acyltransferase: fadA, fadI.
  Acetyl-CoA <=> Acetoacetyl-CoA. 2 Acetyl-CoA <=> CoA + Acetoacetyl-CoA (R00238, EC 2.3.1.16, 2.3.1.9). Catalysed by acetyl-CoA C-acetyltransferase: RI845_06995; acetyl-CoA acyltransferase: fadA, fadI.
  Glycine <=> L-Serine. 5,10-Methylenetetrahydrofolate + Glycine + H2O <=> Tetrahydrofolate + L-Serine (R00945, EC 2.1.2.1). Catalysed by glycine hydroxymethyltransferase: glyA (RI845_04810).
  Hydroxypyruvate <=> D-Glycerate. D-Glycerate + NAD+ <=> Hydroxypyruvate + NADH + H+ (R01388, EC 1.1.1.29). Catalysed by glycerate dehydrogenase: RI845_15165.
  Glycine <=> Ammonia. Glycine + Tetrahydrofolate + NAD+ <=> 5,10-Methylenetetrahydrofolate + Ammonia + CO2 + NADH + H+ (R01221, EC 1.4.1.27). Catalysed by glycine cleavage system P protein (glycine dehydrogenase): gcvP (RI845_14540); dihydrolipoyl dehydrogenase: lpdA (RI845_16135); glycine cleavage system H protein: gcvH (RI845_14545).
  Demethylmenaquinol <=> Menaquinol. Demethylmenaquinol + S-Adenosyl-L-methionine <=> Menaquinol + S-Adenosyl-L-homocysteine (R09736, EC 2.1.1.163). Catalysed by demethylmenaquinone methyltransferase / 2-methoxy-6-polyprenyl-1,4-benzoquinol methylase: ubiE.
  Uroporphyrinogen III <=> Precorrin 2. 2 S-Adenosyl-L-methionine + Uroporphyrinogen III <=> 2 S-Adenosyl-L-homocysteine + Precorrin 2 (R03194, EC 2.1.1.107). Catalysed by uroporphyrin-III C-methyltransferase: cobA (RI845_04745), cobA (RI845_17760).
  Indoleglycerol phosphate <=> Indole. Indoleglycerol phosphate <=> Indole + D-Glyceraldehyde 3-phosphate (R02340, EC 4.2.1.20). Catalysed by tryptophan synthase alpha chain: trpA (RI845_06130).
  L-Methionine <=> S-Adenosyl-L-methionine. Orthophosphate + Diphosphate + S-Adenosyl-L-methionine <=> ATP + L-Methionine + H2O (R00177, EC 2.5.1.6). Catalysed by S-adenosylmethionine synthetase: metK (RI845_14640).
  Amylose <=> Starch (R02110, EC 2.4.1.18). Catalysed by 1,4-alpha-glucan branching enzyme: glgB (RI845_00700).
  Starch <=> Maltodextrin. Starch + n H2O <=> (n+1) Maltodextrin (R11261, EC 3.2.1.68). Catalysed by isoamylase: glgX (RI845_00705).
  L-Glutamine <=> Carbamoyl phosphate. 2 ATP + L-Glutamine + HCO3- + H2O <=> 2 ADP + Orthophosphate + L-Glutamate + Carbamoyl phosphate (R00575, EC 6.3.5.5). Catalysed by carbamoyl-phosphate synthase large subunit: carB (RI845_07220); carbamoyl-phosphate synthase small subunit: carA (RI845_07215).
  L-Citrulline <=> N-(L-Arginino)succinate. ATP + L-Citrulline + L-Aspartate <=> AMP + Diphosphate + N-(L-Arginino)succinate (R01954, EC 6.3.4.5). Catalysed by argininosuccinate synthase: RI845_01400.
  N-(L-Arginino)succinate <=> L-Arginine. N-(L-Arginino)succinate <=> Fumarate + L-Arginine (R01086, EC 4.3.2.1). Catalysed by argininosuccinate lyase / amino-acid N-acetyltransferase: argH (RI845_01405).
  Indoleglycerol phosphate <=> L-Tryptophan. L-Serine + Indoleglycerol phosphate <=> L-Tryptophan + D-Glyceraldehyde 3-phosphate + H2O (R02722, EC 4.2.1.20). Catalysed by tryptophan synthase alpha chain: trpA.
  Chorismate <=> Prephenate (R01715, EC 5.4.99.5). Catalysed by chorismate mutase / prephenate dehydrogenase: tyrA (RI845_04925).
  Phenylpyruvate <=> L-Phenylalanine. L-Phenylalanine + 2-Oxoglutarate <=> Phenylpyruvate + L-Glutamate (R00694, EC 2.6.1.9). Catalysed by histidinol-phosphate aminotransferase: hisC.
  L-Glutamate + L-Cysteine => gamma-L-Glutamyl-L-cysteine. ATP + L-Glutamate + L-Cysteine <=> ADP + Orthophosphate + gamma-L-Glutamyl-L-cysteine (R00894, EC 6.3.2.2). Catalysed by glutamate---cysteine ligase: gshA (RI845_13700).
